One subsystem of 1383068.3 (emmamglass/Bacterial_Pathogens_GENRE_Database), a genome-scale metabolic model of Campylobacter jejuni subsp. jejuni 00-2544: 7 reactions and 12 genes.
The model file names no subsystems; reactions are grouped by the subsystem or pathway that their identifiers have in BiGG, VMH, KEGG or MetaCyc, so a group may be only a fragment of its pathway.
Gene identifiers with a prefix, such as abac:LuPra_04387, appear to be sequence matches in KEGG and can belong to other species.

1. [Poly-N-Acetyl-D-Glucosaminyl-(1->4)-(N-Acetyl-D-Muramoylpentapeptide)]-Diphosphoundecaprenol:[N-Acetyl-D-Glucosaminyl-(1->4)-N-Acetyl-D-Muramoylpentapeptide]-Diphosphoundecaprenol Polysaccharidetransferase, EC 2.4.1.129
   Bactoprenyl diphosphate -> Undecaprenyl-diphospho-N-acetylmuramoyl--N-acetylglucosamine-L-ala-D-glu-meso-2-6-diaminopimeloyl-D-ala-D-ala  (cytosol)
   Genes: abac:LuPra_04387 or aoe:Clos_2576 or cpy:Cphy_1337 or clb:Clo1100_0736

2. Udp-N-Acetyl-D-Glucosamine:Undecaprenyl-Diphospho-N-Acetylmuramoyl-L-Alanyl-Gamma-D-Glutamyl-Meso-2,6-Diaminopimeloyl-D-Alanyl-D-Alanine 4-Beta-N-Acetylglucosaminlytransferase, EC 2.4.1.227
   Undecaprenyl-diphospho-N-acetylmuramoyl-L-alanyl-D-glutamyl-meso-2-6-diaminopimeloyl-D-alanyl-D-alanine + UDP-N-acetylglucosamine <-> Undecaprenyl-diphospho-N-acetylmuramoyl--N-acetylglucosamine-L-ala-D-glu-meso-2-6-diaminopimeloyl-D-ala-D-ala + UDP  (cytosol)
   Genes: cju:C8J_0976 or lxy:O159_16300

3. Udp-N-Acetylmuramoyl-L-Alanyl-D-Glutamyl-L-Lysine:Alanyl-D-Alanine Ligase (Adp-Forming), EC 6.3.2.10
   UDP-N-acetylmuramoyl-L-alanyl-D-glutamyl-L-lysine + ATP + Ala-Ala <-> UDP-N-acetylmuramoyl-L-alanyl-D-glutamyl-L-lysyl-D-alanyl-D-alanine + ADP + Phosphate + H+  (cytosol)
   Genes: cje:Cj0795c or hmo:HM1_1592 or kim:G3T16_04170

4. Undecaprenyl-diphosphate phosphohydrolase, EC 3.6.1.27
   Bactoprenyl diphosphate + H2O -> Undecaprenylphosphate + Phosphate + 2 H+  (cytosol)
   Genes: psed:DM292_00360 or cje:Cj0205

5. Udpmurac(Oyl-L-Ala-D-Gamma-Glu-L-Lys-D-Ala-D-Ala):Undecaprenyl-Phosphate Phospho-N-Acetylmuramoyl-Pentapeptide-Transferase, EC 2.7.8.13
   UDPMurAc(oyl-L-Ala-D-gamma-Glu-L-Lys-D-Ala-D-Ala) + Undecaprenylphosphate <-> MurAc(oyl-L-Ala-D-gamma-Glu-L-Lys-D-Ala-D-Ala)-diphospho- undecaprenol + UMP  (cytosol)
   Genes: cje:Cj0433c

6. Udp-N-Acetylmuramoyl-L-Alanyl-Gamma-D-Glutamyl-Meso-2,6-Diaminopimeloyl-D-Alanyl-D-Alanine:Undecaprenyl-Phosphate Phospho-N-Acetylmuramoyl-Pentapeptide-Transferase, EC 2.7.8.13
   Undecaprenylphosphate + UDP-N-acetylmuramoyl-L-alanyl-D-glutamyl-6-carboxy-L-lysyl-D-alanyl- D-alanine <-> UMP + Undecaprenyl-diphospho-N-acetylmuramoyl-L-alanyl-D-glutamyl-meso-2-6-diaminopimeloyl-D-alanyl-D-alanine  (cytosol)
   Genes: cje:Cj0433c

7. Udp-N-Acetyl-D-Glucosamine:N-Acetyl-Alpha-D-Muramyl(Oyl-L-Ala-Gamma-D-Glu-L-Lys-D-Ala-D-Ala)-Diphosphoundecaprenol 4-Beta-N-Acetylglucosaminlytransferase, EC 2.4.1.227
   MurAc(oyl-L-Ala-D-gamma-Glu-L-Lys-D-Ala-D-Ala)-diphospho- undecaprenol + UDP-N-acetylglucosamine <-> Undecaprenyl-diphospho-N-acetylmuramoyl-(N-acetylglucosamine)-L-alanyl-gamma-D-glutamyl-L-lysyl-D-alanyl-D-alanine + UDP  (cytosol)
   Genes: cju:C8J_0976 or lxy:O159_16300

Genes: abac:LuPra_04387, aoe:Clos_2576, cpy:Cphy_1337, clb:Clo1100_0736, cje:Cj0795c, hmo:HM1_1592, kim:G3T16_04170, psed:DM292_00360, cje:Cj0205, cju:C8J_0976, lxy:O159_16300, cje:Cj0433c

Subsystem: Peptidoglycan biosynthesis